# Cardiolipin Biosynthesis CL(11:0/i-14:0/i-18:0/22:0) (SMP0187838)

Organism: Homo sapiens
Category: Metabolite Pathway / Metabolic

## Description
Cardiolipin (CL) is an important component of the inner mitochondrial membrane where it constitutes about 20% of the total lipid composition. It is essential for the optimal function of numerous enzymes that are involved in mitochondrial energy metabolism (Wikipedia). Cardiolipin biosynthesis occurs mainly in the mitochondria, but there also exists an alternative synthesis route for CDP-diacylglycerol that takes place in the endoplasmic reticulum. This second route may supplement this pathway. All membrane-localized enzymes are coloured dark green in the image. First, dihydroxyacetone phosphate (or glycerone phosphate) from glycolysis is used by the cytosolic enzyme glycerol-3-phosphate dehydrogenase [NAD(+)] to synthesize sn-glycerol 3-phosphate. Second, the mitochondrial outer membrane enzyme glycerol-3-phosphate acyltransferase esterifies an acyl-group to the sn-1 position of sn-glycerol 3-phosphate to form 1-acyl-sn-glycerol 3-phosphate (lysophosphatidic acid or LPA). Third, the enzyme 1-acyl-sn-glycerol-3-phosphate acyltransferase converts LPA into phosphatidic acid (PA or 1,2-diacyl-sn-glycerol 3-phosphate) by esterifying an acyl-group to the sn-2 position of the glycerol backbone. PA is then transferred to the inner mitochondrial membrane to continue cardiolipin synthesis. Fourth, magnesium-dependent phosphatidate cytidylyltransferase catalyzes the conversion of PA into CDP-diacylglycerol. Fifth, CDP-diacylglycerol--glycerol-3-phosphate 3-phosphatidyltransferase synthesizes phosphatidylglycerophosphate (PGP). Sixth, phosphatidylglycerophosphatase and protein-tyrosine phosphatase dephosphorylates PGP to form phosphatidylglycerol (PG). Last, cardiolipin synthase catalyzes the synthesis of cardiolipin by transferring a phosphatidyl group from a second CDP-diacylglycerol to PG. It requires a divalent metal cation cofactor.

## References
PMID 16678169, PMID 21173190, PMID 22409430, PMID 16460752, PMID 24549054, PMID 7772607, PMID 14702039, PMID 17974005